Lipids in an organism or community that the file does not name
Subsystem of SRR9206302.asm1 (Gibbons-Lab/2021_microbiome_course_data), a genome-scale metabolic model of an organism or community that the file does not name. It holds 5 reactions and 6 genes.
The model file names no subsystems; reactions are grouped by the subsystem or pathway that their identifiers have in BiGG, VMH, KEGG or MetaCyc, so a group may be only a fragment of its pathway.

1. Acetyl CoA C acyltransferase  decanoyl CoA, EC 2.3.1.16
   Acetyl-CoA + Decanoyl CoA <-> 3-Oxododecanoyl-CoA + CoA  (cytosol)

2. Acyl CoA dehydrogenase  2 methylbutnoyl CoA, EC 1.3.99.2
   2 2-Methylbutanoyl-CoA + O2 -> 2 Trans-2-Methylbut-2-enoyl-CoA + 2 H2O  (cytosol)
   Genes: k141_21_114

3. Acyl CoA dehydrogenase  decanoyl CoA, EC 1.3.99.3
   Decanoyl CoA + NAD+ <-> Trans-Dec-2-enoyl-CoA + H+ + NADH  (cytosol)
   Genes: k141_21_114

4. Acyl-CoA dehydrogenase (hexadecanoyl-CoA)
   NAD+ + Palmitoyl-CoA (n-C16:0CoA) <-> H+ + Trans-Hexadec-2-enoyl-CoA + NADH  (cytosol)
   Genes: k141_21_114

5. B-ketoacyl synthetase (n-C14:0), EC 2.3.1.41
   Acetyl-CoA + 17 H+ + 6 Malonyl CoA + 12 NADPH -> 6 CO2 + 7 CoA + 5 H2O + 12 NADP+ + Tetradecanoate (n-C14:0)  (cytosol)
   Genes: (k141_30_8 and k141_46_24 and k141_47_57 and k141_61_127) or (k141_30_8 and k141_46_24 and k141_47_57 and k141_53_64 and k141_61_127)